AGORA 1.03 Succinatimonas hippei YIT 12066: Methionine and cysteine metabolism
Organism: Succinatimonas hippei YIT 12066
13 reactions and 10 genes.

reaction | equation | compartment | EC | gene rule | PMID
AHCYSNS_r: S-adenosylhomocysteine nucleosidase reversible | S-Adenosyl-L-homocysteine + H2O ⇌ Adenine + S-Ribosyl-L-homocysteine | cytosol | 3.2.2.9 | 762983.3.peg.1385 | -
RHC: ribosylhomocysteinase | H2O + S-Ribosyl-L-homocysteine → L-homocysteine + D-ribose | cytosol | - | - | -
AHSERL3: O-Acetyl-L-homoserine acetate-lyase | O-Acetyl-L-homoserine + Reduced thioredoxin + thiosulfate(2-) ⇌ acetate + H+ + L-homocysteine + Sulfite + Oxidized thioredoxin | cytosol | - | 762983.3.peg.1832 | -
CYSS3r: cysteine synthase (Thiosulfate) | O-Acetyl-L-serine + Reduced thioredoxin + thiosulfate(2-) ⇌ acetate + L-cysteine + H+ + Sulfite + Oxidized thioredoxin | cytosol | - | 762983.3.peg.719 | -
MTHPTGHM: 5 methyltetrahydropteroyltriglutamate homocysteine S methyltransferase | 5 Methyltetrahydropteroyltri L glutamate + L-homocysteine → L-methionine + Tetrahydropteroyltri L glutamate | cytosol | - | 762983.3.peg.332 | -
METAT: Methionine Adenosyltransferase | ATP + H2O + L-methionine → S-Adenosyl-L-methionine + phosphate + Diphosphate | cytosol | 2.5.1.6 | 762983.3.peg.796 | -
RHCCE: S-ribosylhomocysteine cleavage enzyme | S-Ribosyl-L-homocysteine → 4,5-dihydroxy-2,3-pentanedione + L-homocysteine | cytosol | 4.4.1.21 | 762983.3.peg.1415 | -
AHSERL2: O-acetylhomoserine (thiol)-lyase | O-Acetyl-L-homoserine + Hydrogen sulfide → acetate + H+ + L-homocysteine | cytosol | 2.5.1.49 | 762983.3.peg.1832 | -
HSST: homoserine O-succinyltransferase | L-homoserine + Succinyl-CoA → CoA + O-Succinyl-L-homoserine | cytosol | 2.3.1.46 | 762983.3.peg.415 | -
SHSL2: O-succinylhomoserine lyase (H2S), irreversible | Hydrogen sulfide + O-Succinyl-L-homoserine → H+ + L-homocysteine + Succinate | cytosol | 2.5.1.-, 2.5.1.48 | 762983.3.peg.1832 | -
SERATi: Serine acetyltransferase (EC 2.3.1.30) | Acetyl-CoA + L-serine → O-Acetyl-L-serine + CoA | cytosol | - | 762983.3.peg.1265 or 762983.3.peg.2 | -
CYSS: cysteine synthase | O-Acetyl-L-serine + Hydrogen sulfide → acetate + L-cysteine + H+ | cytosol | 2.5.1.47, 2.5.1.65 | 762983.3.peg.719 | -
r0060: L-Serine Ammonia-Lyase Ec:4.3.1.17 | L-serine → Ammonium + pyruvate | cytosol | - | 762983.3.peg.739 | -

Genes: 762983.3.peg.1385, 762983.3.peg.1832, 762983.3.peg.719, 762983.3.peg.415, 762983.3.peg.796, 762983.3.peg.332, 762983.3.peg.1415, 762983.3.peg.1265, 762983.3.peg.2, 762983.3.peg.739